Transport in an organism or community that the file does not name
Subsystem of SGB_008 (petemeng/metagenomics-best-practices), a genome-scale metabolic model of an organism or community that the file does not name. It holds 67 reactions and 6 genes.
The model file names no subsystems; reactions are grouped by the subsystem or pathway that their identifiers have in BiGG, VMH, KEGG or MetaCyc, so a group may be only a fragment of its pathway.

1. D-Glucose-ABC transport, EC 7.5.2.-
   H2O [cytosol] + ATP [cytosol] + D-Glucose [extracellular space] -> Phosphate [cytosol] + H+ [cytosol] + ADP [cytosol] + D-Glucose [cytosol]
   Genes: SGB_008__k141_53913_1

2. sulfate-transporting ATPase, EC 3.6.3.25
   H2O [cytosol] + ATP [cytosol] + Sulfate [extracellular space] -> Phosphate [cytosol] + H+ [cytosol] + ADP [cytosol] + Sulfate [cytosol]

3. ATP phosphohydrolase (glycerol-3-phosphate-importing), EC 3.6.3.20, 7.6.2.j
   H2O [cytosol] + ATP [cytosol] + Glycerol-3-phosphate [extracellular space] -> Phosphate [cytosol] + H+ [cytosol] + ADP [cytosol] + Glycerol-3-phosphate [cytosol]
   Genes: SGB_008__k141_53913_1

4. nonpolar-amino-acid-transporting ATPase, EC 3.6.3.22
   H2O [cytosol] + ATP [cytosol] + L-Leucine [extracellular space] -> Phosphate [cytosol] + H+ [cytosol] + ADP [cytosol] + L-Leucine [cytosol]

5. D-galactose transport via ABC system
   H2O [cytosol] + ATP [cytosol] + Galactose [extracellular space] -> Phosphate [cytosol] + H+ [cytosol] + ADP [cytosol] + Galactose [cytosol]
   Genes: SGB_008__k141_53913_1

6. putrescine transport via ABC system, EC 3.6.3.31
   H2O [cytosol] + ATP [cytosol] + Putrescine [extracellular space] -> Phosphate [cytosol] + H+ [cytosol] + ADP [cytosol] + Putrescine [cytosol]
   Genes: SGB_008__k141_53913_1

7. ATP phosphohydrolase (polar-amino-acid-importing), EC 3.6.3.21
   H2O [cytosol] + ATP [cytosol] + L-Histidine [extracellular space] -> Phosphate [cytosol] + H+ [cytosol] + ADP [cytosol] + L-Histidine [cytosol]

8. nonpolar-amino-acid-transporting ATPase, EC 3.6.3.22
   H2O [cytosol] + ATP [cytosol] + L-Proline [extracellular space] -> Phosphate [cytosol] + H+ [cytosol] + ADP [cytosol] + L-Proline [cytosol]

9. nonpolar-amino-acid-transporting ATPase, EC 3.6.3.22
   H2O [cytosol] + ATP [cytosol] + L-Valine [extracellular space] -> Phosphate [cytosol] + H+ [cytosol] + ADP [cytosol] + L-Valine [cytosol]

10. ATP phosphohydrolase (polar-amino-acid-importing), EC 3.6.3.21
   H2O [cytosol] + ATP [cytosol] + L-Threonine [extracellular space] -> Phosphate [cytosol] + H+ [cytosol] + ADP [cytosol] + L-Threonine [cytosol]

11. Maltose-ABC transport, EC 3.6.3.18, 3.6.3.19, 3.A.1.1.-
   H2O [cytosol] + ATP [cytosol] + Maltose [extracellular space] -> Phosphate [cytosol] + H+ [cytosol] + ADP [cytosol] + Maltose [cytosol]
   Genes: SGB_008__k141_53913_1

12. L-arabinose transport via ABC system
   H2O [cytosol] + ATP [cytosol] + L-Arabinose [extracellular space] -> Phosphate [cytosol] + H+ [cytosol] + ADP [cytosol] + L-Arabinose [cytosol]
   Genes: SGB_008__k141_53913_1

13. spermidine transport via ABC system, EC 3.6.3.31
   H2O [cytosol] + ATP [cytosol] + Spermidine [extracellular space] -> Phosphate [cytosol] + H+ [cytosol] + ADP [cytosol] + Spermidine [cytosol]
   Genes: SGB_008__k141_53913_1

14. nonpolar-amino-acid-transporting ATPase, EC 3.6.3.22
   H2O [cytosol] + ATP [cytosol] + L-Isoleucine [extracellular space] -> Phosphate [cytosol] + H+ [cytosol] + ADP [cytosol] + L-Isoleucine [cytosol]

15. ATP phosphohydrolase (ferric-ion-transporting), EC 3.6.3.30, 7.2.2.e
   H2O [cytosol] + ATP [cytosol] + fe3 [extracellular space] -> Phosphate [cytosol] + H+ [cytosol] + ADP [cytosol] + fe3 [cytosol]
   Genes: SGB_008__k141_31999_2 or SGB_008__k141_32079_3

16. pyruvate reversible transport via proton symport
   Pyruvate [extracellular space] + H+ [extracellular space] <-> H+ [cytosol] + Pyruvate [cytosol]
   Genes: SGB_008__k141_17766_3

17. cellobiose transport via PEP:Pyr PTS
   Phosphoenolpyruvate [cytosol] + CELB [extracellular space] -> Pyruvate [cytosol] + cellobiose 6-phoshate [cytosol]
   Genes: SGB_008__k141_23707_8

18. iron (II) transport via ABC system
   H2O [cytosol] + ATP [cytosol] + Fe2+ [extracellular space] -> Phosphate [cytosol] + H+ [cytosol] + ADP [cytosol] + Fe2+ [cytosol]
   Genes: SGB_008__k141_31999_2 or SGB_008__k141_32079_3

19. L-alanine transport via ABC system (periplasm), EC 3.6.3.22
   H2O [cytosol] + ATP [cytosol] + L-Alanine [extracellular space] -> Phosphate [cytosol] + H+ [cytosol] + ADP [cytosol] + L-Alanine [cytosol]

20. Succinate transport via ABC system
   H2O [cytosol] + ATP [cytosol] + Succinate [extracellular space] -> Phosphate [cytosol] + H+ [cytosol] + ADP [cytosol] + Succinate [cytosol]
   Genes: SGB_008__k141_32079_3

21. succinate dehydrogenase (menaquinol 7:0 proton), EC 1.3.5.1
   Fumarate [cytosol] + mql7 [extracellular space] <-> Succinate [cytosol] + Menaquinone 7 [extracellular space]

22. Thiosulfate Reductase
   H2S2O3 [cytosol] + mql7 [extracellular space] <-> H+ [cytosol] + H2S [cytosol] + Sulfite [cytosol] + Menaquinone 7 [extracellular space]

23. L-arabinose transport via ABC system
   H2O [cytosol] + ATP [cytosol] + D-Arabinose [extracellular space] -> Phosphate [cytosol] + H+ [cytosol] + ADP [cytosol] + D-Arabinose [cytosol]
   Genes: SGB_008__k141_53913_1

24. ATP phosphohydrolase (disaccharide-importing), EC 3.6.3.18
   H2O [cytosol] + ATP [cytosol] + TRHL [extracellular space] -> Phosphate [cytosol] + H+ [cytosol] + ADP [cytosol] + TRHL [cytosol]
   Genes: SGB_008__k141_53913_1

25. ATP phosphohydrolase (polar-amino-acid-importing), EC 3.6.3.21
   H2O [cytosol] + ATP [cytosol] + Glycine [extracellular space] -> Phosphate [cytosol] + H+ [cytosol] + ADP [cytosol] + Glycine [cytosol]
   Genes: SGB_008__k141_48907_2

26. ATP phosphohydrolase (polar-amino-acid-importing), EC 3.6.3.21
   H2O [cytosol] + ATP [cytosol] + L-Serine [extracellular space] -> Phosphate [cytosol] + H+ [cytosol] + ADP [cytosol] + L-Serine [cytosol]

27. rxn11140
   H2O [cytosol] + ATP [cytosol] + Maltodextrin [extracellular space] -> Phosphate [cytosol] + H+ [cytosol] + ADP [cytosol] + Maltodextrin [cytosol]
   Genes: SGB_008__k141_53913_1

28. transport of fumarate [extraorganism-cytosol](secondary symport)
   H+ [extracellular space] + Fumarate [periplasm] <-> H+ [cytosol] + Fumarate [cytosol]
   Genes: SGB_008__k141_32079_3

29. Transport of dicarboxylates, extracellular, EC 2.A.56.-.-
   2 H+ [extracellular space] + Fumarate [extracellular space] <-> 2 H+ [cytosol] + Fumarate [cytosol]
   Genes: SGB_008__k141_32079_3

30. FUMt3
   Fumarate [cytosol] + H+ [extracellular space] -> H+ [cytosol] + Fumarate [extracellular space]
   Genes: SGB_008__k141_32079_3

31. Cellobiose transport via proton symport
   H+ [extracellular space] + CELB [extracellular space] <-> H+ [cytosol] + CELB [cytosol]
   Genes: SGB_008__k141_23707_8

32. D-mannose transport via ABC system
   H2O [cytosol] + ATP [cytosol] + D-Mannose [extracellular space] -> Phosphate [cytosol] + H+ [cytosol] + ADP [cytosol] + D-Mannose [cytosol]
   Genes: SGB_008__k141_53913_1

33. ATP phosphohydrolase (disaccharide-importing), EC 3.6.3.18
   H2O [cytosol] + ATP [cytosol] + Stachyose [extracellular space] -> Phosphate [cytosol] + H+ [cytosol] + ADP [cytosol] + Stachyose [cytosol]
   Genes: SGB_008__k141_53913_1

34. 5-Methylthio-D-ribose transport in/out via proton symport
   H+ [extracellular space] + 5-Methylthio-D-ribose [extracellular space] <-> H+ [cytosol] + 5-Methylthio-D-ribose [cytosol]

35. propionate transp or t in via proton symp or t, EC 2.A.20.-.-
   H+ [extracellular space] + Propionate [extracellular space] <-> H+ [cytosol] + Propionate [cytosol]

36. (S)-Propane-1,2-diol transport via diffusion (extracellular to periplasm)
   1,2-Propanediol [cytosol] <-> 1,2-Propanediol [extracellular space]

37. acetaldehyde transport via diffusion (extracellular to periplasm)
   Acetaldehyde [cytosol] <-> Acetaldehyde [extracellular space]

38. Cyanide transport via diffusion (extracellular to periplasm)
   HCN [cytosol] <-> HCN [extracellular space]

39. Dimethyl sulfide transport via diffusion (extracellular to periplasm)
   Methyl sulfide [cytosol] <-> Methyl sulfide [extracellular space]

40. formaldehyde transport via diffusion (extracellular to periplasm)
   Formaldehyde [cytosol] <-> Formaldehyde [extracellular space]

41. Glyceraldehyde transport via diffusion (extracellular to periplasm)
   D-Glyceraldehyde [cytosol] <-> D-Glyceraldehyde [extracellular space]

42. hydrogen transport via diffusion (extracellular to periplasm)
   H2 [cytosol] <-> H2 [extracellular space]

43. molybdate transport via diffusion (extracellular to periplasm)
   Molybdate [cytosol] <-> Molybdate [extracellular space]

44. nitrious oxide transport via diffusion (extracellular to periplasm)
   Nitrous oxide [cytosol] <-> Nitrous oxide [extracellular space]

45. nitric oxide transport via diffusion (extracellular to periplasm)
   NO [cytosol] <-> NO [extracellular space]

46. propanal transport via diffusion (extracellular to periplasm)
   Propanal [cytosol] <-> Propanal [extracellular space]

47. Trimethylamine N-oxide transport via diffusion (extracellular to periplasm)
   (CH3)3NO [cytosol] <-> (CH3)3NO [extracellular space]

48. Methanethiol Transport
   MTTL [extracellular space] <-> MTTL [cytosol]

49. Methane Transport
   Methane [extracellular space] <-> Methane [cytosol]

50. Nitrogen exchange, diffusion
   N2 [extracellular space] <-> N2 [cytosol]

51. Ex16
   hn [extracellular space] <-> hn [cytosol]

52. TrnRxn_cpd03662
   n-Butanol [cytosol] <-> n-Butanol [extracellular space]

53. Acetone diffusion
   Acetone [cytosol] <-> Acetone [extracellular space]

54. rxn90023_c0
   1,3-Propanediol [cytosol] <-> 1,3-Propanediol [extracellular space]

55. skatole diffusion
   Skatole [extracellular space] <-> Skatole [cytosol]

56. cobalt (Co+2) transport out via proton antiport (periplasm)
   2 H+ [extracellular space] + Co2+ [cytosol] <-> 2 H+ [cytosol] + Co2+ [extracellular space]

57. NADH dehydrogenase (menaquinone-8 & 2 protons), EC 1.6.5.3
   3 H+ [cytosol] + NADH [cytosol] + Menaquinone 8 [cytosol] -> NAD [cytosol] + 2 H+ [extracellular space] + Menaquinol 8 [cytosol]

58. Na(+)-translocating ferredoxin:NAD(+) oxidoreductase complex
   H+ [cytosol] + NAD [cytosol] + 2 Na+ [cytosol] + 2 Reducedferredoxin [cytosol] -> NADH [cytosol] + 2 Na+ [extracellular space] + 2 Oxidizedferredoxin [cytosol]

59. Na+ F1FO ATP synthase, EC 7.2.2.1
   Phosphate [cytosol] + H+ [cytosol] + ADP [cytosol] + 4 Na+ [extracellular space] -> H2O [cytosol] + ATP [cytosol] + 4 Na+ [cytosol]

60. L-asparagine transport via ABC system (periplasm), EC 3.6.3.21
   H2O [cytosol] + ATP [cytosol] + L-Asparagine [extracellular space] -> Phosphate [cytosol] + H+ [cytosol] + ADP [cytosol] + L-Asparagine [cytosol]

61. ATP phosphohydrolase (polar-amino-acid-importing), EC 3.6.3.21
   H2O [cytosol] + ATP [cytosol] + L-Aspartate [extracellular space] -> Phosphate [cytosol] + H+ [cytosol] + ADP [cytosol] + L-Aspartate [cytosol]

62. ATP phosphohydrolase (polar-amino-acid-importing), EC 3.6.3.21
   H2O [cytosol] + ATP [cytosol] + L-Cysteine [extracellular space] -> Phosphate [cytosol] + H+ [cytosol] + ADP [cytosol] + L-Cysteine [cytosol]

63. ATP phosphohydrolase (polar-amino-acid-importing), EC 3.6.3.21
   H2O [cytosol] + ATP [cytosol] + L-Glutamate [extracellular space] -> Phosphate [cytosol] + H+ [cytosol] + ADP [cytosol] + L-Glutamate [cytosol]

64. ATP phosphohydrolase (polar-amino-acid-importing), EC 3.6.3.21, 7.4.2.1
   H2O [cytosol] + ATP [cytosol] + L-Glutamine [extracellular space] -> Phosphate [cytosol] + H+ [cytosol] + ADP [cytosol] + L-Glutamine [cytosol]

65. Pantothenate reversible transport via proton symport
   H+ [extracellular space] + PAN [extracellular space] <-> H+ [cytosol] + PAN [cytosol]

66. formate transport in via proton symport
   H+ [extracellular space] + Formate [extracellular space] <-> H+ [cytosol] + Formate [cytosol]

67. oxalate formate antiporter
   Formate [cytosol] + H+ [extracellular space] + Oxalate [extracellular space] <-> H+ [cytosol] + Oxalate [cytosol] + Formate [extracellular space]